Butanoate metabolism in an organism or community that the file does not name
Subsystem of P1_A3 (Mvgnu/glyclact), a genome-scale metabolic model of an organism or community that the file does not name. It holds 14 reactions and 16 genes.
The model file names no subsystems; reactions are grouped by the subsystem or pathway that their identifiers have in BiGG, VMH, KEGG or MetaCyc, so a group may be only a fragment of its pathway.

1. Alcohol dehydrogenase (butanol) NADP depnedent, EC 1.1.1.-, 1.1.1.1, 1.1.1.188, 1.1.1.2, 1.1.1.21
   Butanol + Nicotinamide adenine dinucleotide phosphate => Butanal + H+ + Nicotinamide adenine dinucleotide phosphate - reduced  (cytosol)

2. Butanol synthase, EC 1.1.1.-
   Butanal + H+ + Nicotinamide adenine dinucleotide - reduced <=> 1-Butanol + Nicotinamide adenine dinucleotide  (cytosol)
   Genes: LPDLLENK_00527 or LPDLLENK_01065 or LPDLLENK_03947 or LPDLLENK_03992

3. Butanol synthase (NADPH), EC 1.1.1.-, 1.1.1.1, 1.1.1.188, 1.1.1.2, 1.1.1.21
   Butanal + H+ + Nicotinamide adenine dinucleotide phosphate - reduced => 1-Butanol + Nicotinamide adenine dinucleotide phosphate  (cytosol)
   Genes: LPDLLENK_01609

4. 3-HYDROXYBUTYRATE-DEHYDROGENASE-RXN, EC 1.1.1.30
   (R)-3-Hydroxybutanoate + Nicotinamide adenine dinucleotide <=> Acetoacetate + H+ + Nicotinamide adenine dinucleotide - reduced  (cytosol)
   Genes: LPDLLENK_03988

5. R R  butanediol dehydrogenase, EC 1.1.1.4
   R R 2 3 Butanediol + Nicotinamide adenine dinucleotide <=> R Acetoin + H+ + Nicotinamide adenine dinucleotide - reduced  (cytosol)
   Genes: LPDLLENK_03197 or LPDLLENK_03874

6. Acetoin dehydrogenase, EC 1.1.1.303
   R Acetoin + Nicotinamide adenine dinucleotide => Diacetyl + H+ + Nicotinamide adenine dinucleotide - reduced  (cytosol)
   Genes: LPDLLENK_01894 or LPDLLENK_03297

7. ACTD_1
   Diacetyl + Nicotinamide adenine dinucleotide - reduced + H+ => R Acetoin + Nicotinamide adenine dinucleotide  (cytosol)
   Genes: LPDLLENK_00585

8. Acetoin dehydrogenase
   R Acetoin + Nicotinamide adenine dinucleotide phosphate => Diacetyl + H+ + Nicotinamide adenine dinucleotide phosphate - reduced  (cytosol)
   Genes: LPDLLENK_01894 or LPDLLENK_03297

9. SAOR
   Diacetyl + Nicotinamide adenine dinucleotide - reduced + H+ => S-acetoin + Nicotinamide adenine dinucleotide  (cytosol)
   Genes: LPDLLENK_00585

10. ARSR
   R Acetoin <=> S-acetoin  (cytosol)

11. HCO3 equilibration reaction, EC 4.2.1.1
   CO2 + H2O <=> H+ + Bicarbonate  (cytosol)
   Genes: LPDLLENK_02809 (can also be spontaneous)

12. HMGL_2
   Hydroxymethylglutaryl CoA => Acetoacetate + Acetyl-CoA  (cytosol)
   Genes: LPDLLENK_02910 or LPDLLENK_02911 or LPDLLENK_03357

13. T2ECR
   Crotonoyl-CoA + H+ + Nicotinamide adenine dinucleotide phosphate - reduced => Butanoyl-CoA + Nicotinamide adenine dinucleotide phosphate  (cytosol)
   Genes: LPDLLENK_04818

14. VACOAI_2
   4 H+ + Vinylacetyl-CoA <=> Crotonyl-CoA  (cytosol)

Genes: LPDLLENK_01894, LPDLLENK_03297, LPDLLENK_00585, LPDLLENK_03988, LPDLLENK_03197, LPDLLENK_03874, LPDLLENK_00527, LPDLLENK_01065, LPDLLENK_03947, LPDLLENK_03992, LPDLLENK_01609, LPDLLENK_02809, LPDLLENK_02910, LPDLLENK_02911, LPDLLENK_03357, LPDLLENK_04818